Starch and sucrose metabolism in an organism or community that the file does not name
Subsystem of Model Exported from COBRA Toolbox (emilpaulitz/PCM), a genome-scale metabolic model of an organism or community that the file does not name. It holds 51 reactions and 24 genes.

1. trehalose-6-phosphate phosphohydrolase (R02778), EC 3.1.3.12
   H2O, water + alpha,alpha'-Trehalose 6-phosphate + 0.447505 prot_standard -> Orthophosphate + 2 H+, proton + alpha,alpha-Trehalose  (chloroplast)
   Rhea 23420, 23421; KEGG R02778; MetaNetX MNXR146581
   Note: Imported from aragem model, gpr from Uniprot

2. G1P adenylyltransferase (AGPase_h_EXP_1), EC 2.7.7.27
   Adenosine 5-triphosphate + H+, proton + Glucose 1-phosphate + 0.208805 prot_G00118 + 0.227647 prot_G00555 -> Diphosphate, Pyrophosphate + ADP-Glucose  (chloroplast)
   Genes: ATSus_1_1G14450 and ATSus_1_2G21360
   Rhea 12120, 12121; KEGG R00948; MetaNetX MNXR145051

3. UDPG pyrophosphorylase (reversible) (UGPase_h_REV), EC 2.7.7.9
   Diphosphate, Pyrophosphate + UDP-Glucose + 0.0365167 prot_G00844 -> Uridine triphosphate + H+, proton + Glucose 1-phosphate  (chloroplast)
   Genes: ATSus_1_3G51690
   Rhea 19889, 19890; KEGG R00289; MetaNetX MNXR152166

4. UDPG pyrophosphorylase (UGPase_h), EC 2.7.7.9
   Uridine triphosphate + H+, proton + Glucose 1-phosphate + 0.0365167 prot_G00844 -> Diphosphate, Pyrophosphate + UDP-Glucose  (chloroplast)
   Genes: ATSus_1_3G51690
   Rhea 19889, 19890; KEGG R00289; MetaNetX MNXR152166

5. UDP-glucose:glycogen 4-alpha-D-glucosyltransferase (R00292), EC 2.4.1.242
   UDP-Glucose + Starch, X+1 glucose units + 1.20879 prot_G00407 -> Uridine diphosphate + H+, proton + Starch, X+2 glucose units  (chloroplast)
   Genes: ATSus_1_1G39360
   KEGG R00292

6. UDP-glucose:D-fructose 2-alpha-D-glucosyltransferase (reversible) (R00806_REV), EC 2.4.1.13
   Uridine diphosphate + H+, proton + Sucrose + 0.647426 prot_Q00917 -> UDP-Glucose + D-Fructose  (chloroplast)
   Genes: At5g49190
   Rhea 55092, 55093; KEGG R00806; MetaNetX MNXR198219
   Note: Evidence and GPR from Uniprot or BRENDA

7. UDP-glucose:glycogen 4-alpha-D-glucosyltransferase (R00292_2), EC 2.4.1.242
   UDP-Glucose + Starch, X+2 glucose units + 1.20879 prot_G00407 -> Uridine diphosphate + H+, proton + Starch, X+3 glucose units  (chloroplast)
   Genes: ATSus_1_1G39360

8. G1P adenylyltransferase (AGPase_h_EXP_2), EC 2.7.7.27
   Adenosine 5-triphosphate + H+, proton + Glucose 1-phosphate + 0.208805 prot_G00118 + 0.225373 prot_G01424 -> Diphosphate, Pyrophosphate + ADP-Glucose  (chloroplast)
   Genes: ATSus_1_1G14450 and ATSus_1_5G26780
   Rhea 12120, 12121; KEGG R00948; MetaNetX MNXR145051

9. ADP-glucose glucose-1-phosphohydrolase (R00951), EC 3.6.1.21
   H2O, water + ADP-Glucose + 1.50063 prot_Q9SZ63 -> Adenosine 5-monophosphate + 2 H+, proton + Glucose 1-phosphate  (chloroplast)
   Genes: At4g11980
   KEGG R00951; MetaNetX MNXR152882
   Note: Imported from aragem model, gpr from Uniprot

10. G1P adenylyltransferase (AGPase_h_EXP_3), EC 2.7.7.27
   Adenosine 5-triphosphate + H+, proton + Glucose 1-phosphate + 0.227647 prot_G00555 + 0.220574 prot_G01292 -> Diphosphate, Pyrophosphate + ADP-Glucose  (chloroplast)
   Genes: ATSus_1_2G21360 and ATSus_1_5G47340
   Rhea 12120, 12121; KEGG R00948; MetaNetX MNXR145051

11. starch synthase (StS_h1_EXP_1), EC 2.4.1.21
   H2O, water + ADP-Glucose + 0.0611186 prot_G00813 -> Adenosine 5-diphosphate + H+, proton + Starch, X+1 glucose units  (chloroplast)
   Genes: ATSus_1_3G10200
   KEGG R06049

12. G1P adenylyltransferase (AGPase_h_EXP_4), EC 2.7.7.27
   Adenosine 5-triphosphate + H+, proton + Glucose 1-phosphate + 0.220574 prot_G01292 + 0.225373 prot_G01424 -> Diphosphate, Pyrophosphate + ADP-Glucose  (chloroplast)
   Genes: ATSus_1_5G26780 and ATSus_1_5G47340
   Rhea 12120, 12121; KEGG R00948; MetaNetX MNXR145051

13. starch synthase (StS_h1_EXP_2), EC 2.4.1.21
   H2O, water + ADP-Glucose + 0.08253 prot_G01032 -> Adenosine 5-diphosphate + H+, proton + Starch, X+1 glucose units  (chloroplast)
   Genes: ATSus_1_4G25500
   KEGG R06049

14. G1P adenylyltransferase (AGPase_h_EXP_5), EC 2.7.7.27
   Adenosine 5-triphosphate + H+, proton + Glucose 1-phosphate + 0.208805 prot_G00118 + 0.268301 prot_P55230 -> Diphosphate, Pyrophosphate + ADP-Glucose  (chloroplast)
   Genes: ATSus_1_1G14450 and At1g27680
   Rhea 12120, 12121; KEGG R00948; MetaNetX MNXR145051

15. starch synthase (StS_h1_EXP_3), EC 2.4.1.21
   H2O, water + ADP-Glucose + 0.0503045 prot_G01468 -> Adenosine 5-diphosphate + H+, proton + Starch, X+1 glucose units  (chloroplast)
   Genes: ATSus_1_5G31030
   KEGG R06049

16. G1P adenylyltransferase (AGPase_h_EXP_6), EC 2.7.7.27
   Adenosine 5-triphosphate + H+, proton + Glucose 1-phosphate + 0.220574 prot_G01292 + 0.268301 prot_P55230 -> Diphosphate, Pyrophosphate + ADP-Glucose  (chloroplast)
   Genes: ATSus_1_5G47340 and At1g27680
   Rhea 12120, 12121; KEGG R00948; MetaNetX MNXR145051

17. starch synthase (StS_h2_EXP_1), EC 2.4.1.21
   ADP-Glucose + Starch, X+1 glucose units + 0.0611186 prot_G00813 -> Adenosine 5-diphosphate + H+, proton + Starch, X+2 glucose units  (chloroplast)
   Genes: ATSus_1_3G10200
   KEGG R06049

18. ATP:D-fructose 6-phosphotransferase (R00760), EC 2.7.1.1, 2.7.1.4
   Adenosine 5-triphosphate + H+, proton + D-Fructose + 0.00129479 prot_Q9C524 -> Adenosine 5-diphosphate + D-Fructose 6-phosphate  (chloroplast)
   Genes: At1g66430
   Rhea 16125, 16126; KEGG R00760; MetaNetX MNXR106668

19. UDP-glucose:D-fructose-6-phosphate 2-alpha-D-glucosyltransferase (R00766), EC 2.4.1.14
   UDP-Glucose + D-Fructose 6-phosphate + 0.447505 prot_standard -> Uridine diphosphate + H+, proton + Sucrose 6'-phosphate  (chloroplast)
   Rhea 22172, 22173; KEGG R00766; MetaNetX MNXR152236
   Note: Evidence and GPR from Uniprot or BRENDA

20. alpha-D-glucose 1,6-phosphomutase (R08639), EC 5.4.2.2
   2 H+, proton + Glucose 1-phosphate + 0.11664 prot_G01504 -> D-Glucose 6-phosphate  (chloroplast)
   Genes: ATSus_1_5G50630
   KEGG R08639; MetaNetX MNXR145962

21. D-glucose-6-phosphate aldose-ketose-isomerase (R00771), EC 5.3.1.9
   D-Glucose 6-phosphate + 0.00562206 prot_G01161 -> D-Fructose 6-phosphate  (chloroplast)
   Genes: ATSus_1_4G31720
   KEGG R00771; MetaNetX MNXR197738

22. D-glucose-6-phosphate aldose-ketose-isomerase (reversible) (R00771_REV), EC 5.3.1.9
   D-Fructose 6-phosphate + 0.0239154 prot_G01161 -> D-Glucose 6-phosphate  (chloroplast)
   Genes: ATSus_1_4G31720
   KEGG R00771; MetaNetX MNXR197738

23. alpha-D-glucose 1,6-phosphomutase (reversible) (R08639_REV), EC 5.4.2.2
   D-Glucose 6-phosphate + 0.0395638 prot_G01504 -> 2 H+, proton + Glucose 1-phosphate  (chloroplast)
   Genes: ATSus_1_5G50630
   KEGG R08639; MetaNetX MNXR145962

24. Phosphoglucomutase (reversible) (PGM_h_REV), EC 5.4.2.2
   Glucose 1-phosphate + 0.11664 prot_G01504 -> beta-D-glucose 6-phosphate  (chloroplast)
   Genes: ATSus_1_5G50630
   KEGG R08639; MetaNetX MNXR145962

25. Phosphoglucomutase (PGM_h), EC 5.4.2.2
   beta-D-glucose 6-phosphate + 0.0395638 prot_G01504 -> Glucose 1-phosphate  (chloroplast)
   Genes: ATSus_1_5G50630
   KEGG R08639; MetaNetX MNXR145962

26. 1,4-alpha-D-Glucan:orthophosphate alpha-D-glucosyltransferase (reversible) (R01821_2_REV), EC 3.2.1.1, 2.4.1.1
   Glucose 1-phosphate + Starch, X+2 glucose units + 0.177693 prot_G00038 -> Orthophosphate + Starch, X+3 glucose units  (chloroplast)
   Genes: ATSus_1_1G62000

27. disproportionating enzyme (DPE11_h), EC 2.4.1.25
   2 Starch, X+3 glucose units + 0.0258515 prot_G01507 -> Glucose + Starch, X+5 glucose units  (chloroplast)
   Genes: ATSus_1_5G63390
   KEGG R06069

28. amylase (bAMY1_h_EXP_1), EC 3.2.1.1, 3.2.1.2
   H2O, water + Starch, X+5 glucose units + 0.0181858 prot_G00038 + 0.0115801 prot_G00667 -> Maltose + Starch, X+3 glucose units  (chloroplast)
   Genes: ATSus_1_1G62000 and ATSus_1_3G33110
   KEGG R06159

29. disproportionating enzyme (DPE12_h), EC 2.4.1.25
   Maltose + Starch, X+1 glucose units + 11.5338 prot_G01507 -> Glucose + Starch, X+2 glucose units  (chloroplast)
   Genes: ATSus_1_5G63390
   KEGG R06069

30. disproportionating enzyme (DPE13_h), EC 2.4.1.25
   Maltose + Starch, X+2 glucose units + 11.5338 prot_G01507 -> Glucose + Starch, X+3 glucose units  (chloroplast)
   Genes: ATSus_1_5G63390
   KEGG R06069

31. 1,4-alpha-D-Glucan:orthophosphate alpha-D-glucosyltransferase (R01821_2), EC 3.2.1.1, 2.4.1.1
   Orthophosphate + Starch, X+3 glucose units + 0.272893 prot_G00038 -> Glucose 1-phosphate + Starch, X+2 glucose units  (chloroplast)
   Genes: ATSus_1_1G62000

32. (starch) phosphorylase (StP1_h), EC 3.2.1.1, 2.4.1.1
   Orthophosphate + Starch, X+2 glucose units + 0.272893 prot_G00038 + 0.309883 prot_Q9SD76 -> Glucose 1-phosphate + Starch, X+1 glucose units  (chloroplast)
   Genes: ATSus_1_1G62000 and At3g46970

33. starch synthase (StS_h2_EXP_2), EC 2.4.1.21
   ADP-Glucose + Starch, X+1 glucose units + 0.08253 prot_G01032 -> Adenosine 5-diphosphate + H+, proton + Starch, X+2 glucose units  (chloroplast)
   Genes: ATSus_1_4G25500
   KEGG R06049

34. starch synthase (StS_h3_EXP_1), EC 2.4.1.21
   ADP-Glucose + Starch, X+2 glucose units + 0.0611186 prot_G00813 -> Adenosine 5-diphosphate + H+, proton + Starch, X+3 glucose units  (chloroplast)
   Genes: ATSus_1_3G10200
   KEGG R06049

35. amylase (bAMY2_h_EXP_1), EC 3.2.1.1, 3.2.1.2
   H2O, water + Starch, X+3 glucose units + 0.0181858 prot_G00038 + 0.0115801 prot_G00667 -> Maltose + Starch, X+1 glucose units  (chloroplast)
   Genes: ATSus_1_1G62000 and ATSus_1_3G33110
   KEGG R06159

36. starch synthase (StS_h2_EXP_3), EC 2.4.1.21
   ADP-Glucose + Starch, X+1 glucose units + 0.0503045 prot_G01468 -> Adenosine 5-diphosphate + H+, proton + Starch, X+2 glucose units  (chloroplast)
   Genes: ATSus_1_5G31030
   KEGG R06049

37. starch synthase (StS_h3_EXP_2), EC 2.4.1.21
   ADP-Glucose + Starch, X+2 glucose units + 0.08253 prot_G01032 -> Adenosine 5-diphosphate + H+, proton + Starch, X+3 glucose units  (chloroplast)
   Genes: ATSus_1_4G25500
   KEGG R06049

38. amylase (bAMY2_h_EXP_2), EC 3.2.1.1, 3.2.1.2
   H2O, water + Starch, X+3 glucose units + 0.0181858 prot_G00038 + 0.0112031 prot_G01118 -> Maltose + Starch, X+1 glucose units  (chloroplast)
   Genes: ATSus_1_1G62000 and ATSus_1_4G10660
   KEGG R06159

39. amylase (bAMY2_h_EXP_3), EC 3.2.1.1, 3.2.1.2
   H2O, water + Starch, X+3 glucose units + 0.0181858 prot_G00038 + 0.0144462 prot_Q8L762 -> Maltose + Starch, X+1 glucose units  (chloroplast)
   Genes: ATSus_1_1G62000 and At2g32290
   KEGG R06159

40. amylase (bAMY2_h_EXP_4), EC 3.2.1.1, 3.2.1.2
   H2O, water + Starch, X+3 glucose units + 0.0181858 prot_G00038 + 0.0121664 prot_P25853 -> Maltose + Starch, X+1 glucose units  (chloroplast)
   Genes: ATSus_1_1G62000 and At4g15210
   KEGG R06159

41. amylase (bAMY2_h_EXP_5), EC 3.2.1.1, 3.2.1.2
   H2O, water + Starch, X+3 glucose units + 0.0181858 prot_G00038 + 0.0133145 prot_O23553 -> Maltose + Starch, X+1 glucose units  (chloroplast)
   Genes: ATSus_1_1G62000 and At4g17090
   KEGG R06159

42. amylase (bAMY2_h_EXP_6), EC 3.2.1.1, 3.2.1.2
   H2O, water + Starch, X+3 glucose units + 0.0181858 prot_G00038 + 0.0126478 prot_Q8VYW2 -> Maltose + Starch, X+1 glucose units  (chloroplast)
   Genes: ATSus_1_1G62000 and At5g18670
   KEGG R06159

43. starch synthase (StS_h3_EXP_3), EC 2.4.1.21
   ADP-Glucose + Starch, X+2 glucose units + 0.0503045 prot_G01468 -> Adenosine 5-diphosphate + H+, proton + Starch, X+3 glucose units  (chloroplast)
   Genes: ATSus_1_5G31030
   KEGG R06049

44. amylase (bAMY1_h_EXP_2), EC 3.2.1.1, 3.2.1.2
   H2O, water + Starch, X+5 glucose units + 0.0181858 prot_G00038 + 0.0112031 prot_G01118 -> Maltose + Starch, X+3 glucose units  (chloroplast)
   Genes: ATSus_1_1G62000 and ATSus_1_4G10660
   KEGG R06159

45. amylase (bAMY1_h_EXP_3), EC 3.2.1.1, 3.2.1.2
   H2O, water + Starch, X+5 glucose units + 0.0181858 prot_G00038 + 0.0144462 prot_Q8L762 -> Maltose + Starch, X+3 glucose units  (chloroplast)
   Genes: ATSus_1_1G62000 and At2g32290
   KEGG R06159

46. amylase (bAMY1_h_EXP_4), EC 3.2.1.1, 3.2.1.2
   H2O, water + Starch, X+5 glucose units + 0.0181858 prot_G00038 + 0.0121664 prot_P25853 -> Maltose + Starch, X+3 glucose units  (chloroplast)
   Genes: ATSus_1_1G62000 and At4g15210
   KEGG R06159

47. amylase (bAMY1_h_EXP_5), EC 3.2.1.1, 3.2.1.2
   H2O, water + Starch, X+5 glucose units + 0.0181858 prot_G00038 + 0.0133145 prot_O23553 -> Maltose + Starch, X+3 glucose units  (chloroplast)
   Genes: ATSus_1_1G62000 and At4g17090
   KEGG R06159

48. amylase (bAMY1_h_EXP_6), EC 3.2.1.1, 3.2.1.2
   H2O, water + Starch, X+5 glucose units + 0.0181858 prot_G00038 + 0.0126478 prot_Q8VYW2 -> Maltose + Starch, X+3 glucose units  (chloroplast)
   Genes: ATSus_1_1G62000 and At5g18670
   KEGG R06159

49. sucrose-6F-phosphate phosphohydrolase (R00805), EC 3.1.3.24
   H2O, water + Sucrose 6'-phosphate + 0.447505 prot_standard -> Orthophosphate + 2 H+, proton + Sucrose  (chloroplast)
   Rhea 19289, 19290; KEGG R00805; MetaNetX MNXR146446
   Note: Evidence and GPR from Uniprot or BRENDA

50. sucrose glucohydrolase (R00801), EC 3.2.1.10, 3.2.1.20, 3.2.1.26, 3.2.1.48
   H2O, water + Sucrose + 0.447505 prot_standard -> Glucose + D-Fructose  (chloroplast)
   KEGG R00801; MetaNetX MNXR146419
   Note: Evidence and GPR from Uniprot or BRENDA

51. UDP-glucose:D-fructose 2-alpha-D-glucosyltransferase (R00806), EC 2.4.1.13
   UDP-Glucose + D-Fructose + 0.647426 prot_Q00917 -> Uridine diphosphate + H+, proton + Sucrose  (chloroplast)
   Genes: At5g49190
   Rhea 55092, 55093; KEGG R00806; MetaNetX MNXR198219
   Note: Evidence and GPR from Uniprot or BRENDA